# Cardiolipin Biosynthesis CL(14:0/14:0/14:0/22:0) (SMP0096176, PW097199)

Organism: Drosophila melanogaster
Category: Metabolic

## Summary
Cardiolipin (CL) is an important component of the inner mitochondrial membrane where it constitutes about 20% of the total lipid composition. It is essential for the optimal function of numerous enzymes that are involved in mitochondrial energy metabolism (Wikipedia). Cardiolipin biosynthesis occurs mainly in the mitochondria, but there also exists an alternative synthesis route for CDP-diacylglycerol that takes place in the endoplasmic reticulum. This second route may supplement this pathway. All membrane-localized enzymes are coloured dark green in the image. First, dihydroxyacetone phosphate (or glycerone phosphate) from glycolysis is used by the cytosolic enzyme glycerol-3-phosphate dehydrogenase [NAD(+)] to synthesize sn-glycerol 3-phosphate. Second, the mitochondrial outer membrane enzyme glycerol-3-phosphate acyltransferase esterifies an acyl-group to the sn-1 position of sn-glycerol 3-phosphate to form 1-acyl-sn-glycerol 3-phosphate (lysophosphatidic acid or LPA). Third, the enzyme 1-acyl-sn-glycerol-3-phosphate acyltransferase converts LPA into phosphatidic acid (PA or 1,2-diacyl-sn-glycerol 3-phosphate) by esterifying an acyl-group to the sn-2 position of the glycerol backbone. PA is then transferred to the inner mitochondrial membrane to continue cardiolipin synthesis. Fourth, magnesium-dependent phosphatidate cytidylyltransferase catalyzes the conversion of PA into CDP-diacylglycerol. Fifth, CDP-diacylglycerol--glycerol-3-phosphate 3-phosphatidyltransferase synthesizes phosphatidylglycerophosphate (PGP). Sixth, phosphatidylglycerophosphatase and protein-tyrosine phosphatase dephosphorylates PGP to form phosphatidylglycerol (PG). Last, cardiolipin synthase catalyzes the synthesis of cardiolipin by transferring a phosphatidyl group from a second CDP-diacylglycerol to PG. It requires a divalent metal cation cofactor.

## Proteins
Phosphatidate cytidylyltransferase (CdsA-RA, B6IDT4); BcDNA.GH07066 (mino, Q9Y137); 1-acyl-sn-glycerol-3-phosphate acyltransferase (Agpat1, Q9VYJ4); Glycerol-3-phosphate dehydrogenase [NAD(+)], cytoplasmic (Gpdh, Q9VML0); CDP-diacylglycerol--glycerol-3-phosphate 3-phosphatidyltransferase (PL D, Q9VE36); Phosphatidylglycerophosphatase and protein-tyrosine phosphatase 1 (PTPMT1, Q9VCI6); Probable cardiolipin synthase (CMP-forming) (CLS, Q9VBN4)

## Metabolites
CDP-DG(14:0/14:0); CDP-DG(14:0/22:0); CL(14:0/14:0/14:0/22:0); Coenzyme A; Cytidine monophosphate; Cytidine triphosphate; Dihydroxyacetone phosphate; Glycerol 3-phosphate; Hydrogen Ion; LPA(14:0/0:0); NAD; NADH; PA(14:0/14:0); PG(14:0/14:0); PGP(14:0/14:0); Phosphate; Pyrophosphate; Tetradecanoyl-CoA; Water

## Steps
1. NADH + Dihydroxyacetone phosphate + Hydrogen Ion => NAD + Glycerol 3-phosphate; enzyme: Glycerol-3-phosphate dehydrogenase [NAD(+)], cytoplasmic (Gpdh)
2. Tetradecanoyl-CoA + Glycerol 3-phosphate => Coenzyme A + LPA(14:0/0:0); enzyme: BcDNA.GH07066 (mino)
3. LPA(14:0/0:0) + Tetradecanoyl-CoA => Coenzyme A + PA(14:0/14:0); enzyme: 1-acyl-sn-glycerol-3-phosphate acyltransferase (Agpat1)
4. Transport: PA(14:0/14:0) [Mitochondrial Outer Membrane] => PA(14:0/14:0) [Mitochondrial Inner Membrane]
5. PA(14:0/14:0) + Cytidine triphosphate => CDP-DG(14:0/14:0) + Pyrophosphate; enzyme: Phosphatidate cytidylyltransferase (CdsA-RA); EC 2.7.7.41
6. CDP-DG(14:0/14:0) + Glycerol 3-phosphate => Cytidine monophosphate + PGP(14:0/14:0); enzyme: CDP-diacylglycerol--glycerol-3-phosphate 3-phosphatidyltransferase (PL D); EC 2.7.8.5
7. Water + PGP(14:0/14:0) => PG(14:0/14:0) + Phosphate; enzyme: Phosphatidylglycerophosphatase and protein-tyrosine phosphatase 1 (PTPMT1)
8. CDP-DG(14:0/22:0) + PG(14:0/14:0) => Cytidine monophosphate + CL(14:0/14:0/14:0/22:0); enzyme: Probable cardiolipin synthase (CMP-forming) (CLS)

## Linked pathways
Glycolysis via Dihydroxyacetone phosphate